One subsystem of Path2Models BMID000000141670, a genome-scale metabolic model of Neorickettsia risticii (strain Illinois): 50 reactions and 35 genes.
The model assigns no subsystems; reactions are grouped by the KEGG pathway of their KEGG reaction, so a group may be only a fragment of its pathway. Arrows are two-way because the pipeline did not curate directions.

1. ATP:D-ribose-5-phosphate diphosphotransferase, EC 2.7.6.1
   H(+) + AMP + 5-phosphoribosyl diphosphate <-> ATP + D-ribose 5-phosphate  (intracellular)
   Genes: NRI_0782

2. 5-phosphoribosylamine:diphosphate phospho-alpha-D-ribosyltransferase (glutamate-amidating), EC 2.4.2.14
   H2O + L-glutamine zwitterion + 5-phosphoribosyl diphosphate <-> diphosphate(3-) + 5-phosphonato-D-ribosylaminium(1-) + L-glutamate  (intracellular)
   Genes: NRI_0187

3. Xanthosine-5'-phosphate:L-glutamine amido-ligase (AMP-forming), EC 6.3.4.1, 6.3.5.2
   H2O + 5'-xanthylate(2-) + ATP + L-glutamine zwitterion <-> 2 H(+) + diphosphate(3-) + GMP(3-) + AMP + L-glutamate  (intracellular)
   Genes: NRI_0854

4. 5'-Phosphoribosylformylglycinamide:L-glutamine amido-ligase (ADP-forming), EC 6.3.5.3
   H2O + ATP + L-glutamine zwitterion + N(2)-formyl-N(1)-(5-phospho-D-ribosyl)glycinamide(2-) <-> H(+) + 2-(Formamido)-N1-(5-prime-phosphoribosyl)acetamidine + ADP + L-glutamate + phosphate  (intracellular)
   Genes: NRI_0424 or NRI_0778

5. 2-(Formamido)-N1-(5-phosphoribosyl)acetamidine cyclo-ligase (ADP-forming), EC 6.3.3.1
   H(+) + ATP + 2-(Formamido)-N1-(5-prime-phosphoribosyl)acetamidine <-> H(+) + 5-amino-1-(5-phosphonato-D-ribosyl)imidazol-3-ium + ADP + phosphate  (intracellular)
   Genes: NRI_0029

6. 5-amino-1-(5-phospho-D-ribosyl)imidazole:carbon-dioxide ligase (ADP-forming), EC 6.3.4.18
   2 H(+) + 5-carboxylatoamino-1-(5-O-phosphonato-D-ribosyl)imidazole(3-) + ADP + phosphate <-> ATP + 5-amino-1-(5-phosphonato-D-ribosyl)imidazol-3-ium + bicarbonate  (intracellular)
   Genes: NRI_0925

7. Xanthosine-5'-phosphate:ammonia ligase (AMP-forming), EC 6.3.4.1, 6.3.5.2
   2 H(+) + diphosphate(3-) + GMP(3-) + AMP <-> NH4(+) + 5'-xanthylate(2-) + ATP  (intracellular)
   Genes: NRI_0854

8. IMP:NAD+ oxidoreductase, EC 1.1.1.205
   H(+) + NADH(2-) + 5'-xanthylate(2-) <-> IMP(2-) + H2O + NAD(+)  (intracellular)
   Genes: NRI_0502

9. IMP:L-aspartate ligase (GDP-forming), EC 6.3.4.4
   H(+) + IMP(2-) + L-aspartate(1-) + GTP <-> 2 H(+) + GDP(2-) + N(6)-(1,2-dicarboxylatoethyl)-AMP(4-) + phosphate  (intracellular)
   Genes: NRI_0217

10. N6-(1,2-dicarboxyethyl)AMP AMP-lyase (fumarate-forming), EC 4.3.2.2
   AMP + fumarate(2-) <-> N(6)-(1,2-dicarboxylatoethyl)-AMP(4-)  (intracellular)
   Genes: NRI_0059

11. 2'-Deoxyguanosine 5'-diphosphate:oxidized-thioredoxin 2'-oxidoreductase, EC 1.17.4.1
   thioredoxin + GDP(2-) <-> thioredoxin disulfide + H2O + dGDP  (intracellular)
   Genes: NRI_0390 or NRI_0495

12. ATP:dGMP phosphotransferase, EC 2.7.4.12, 2.7.4.8
   dGDP + ADP <-> ATP + dGMP(2-)  (intracellular)
   Genes: NRI_0702

13. 2'-Deoxyguanosine 5'-monophosphate phosphohydrolase, EC 3.1.3.2, 3.1.3.31, 3.1.3.5, 3.1.3.6, 3.6.1.11
   H2O + dGMP(2-) <-> 2'-deoxyguanosine + phosphate  (intracellular)
   Genes: NRI_0358

14. dGTP triphosphohydrolase, EC 3.1.5.1
   H2O + dGTP(3-) <-> H(+) + triphosphate(4-) + 2'-deoxyguanosine  (intracellular)
   Genes: NRI_0433

15. ATP:deoxyguanosine 5'-phosphotransferase, EC 2.7.1.113, 2.7.1.74
   H(+) + dGMP(2-) + ADP <-> ATP + 2'-deoxyguanosine  (intracellular)
   Genes: NRI_0358

16. ATP:dGDP phosphotransferase, EC 2.7.4.6
   H(+) + ATP + dGDP <-> dGTP(3-) + ADP  (intracellular)
   Genes: NRI_0534

17. Deoxyguanosine 5'-triphosphate:DNA deoxynucleotidyltransferase (DNA-directed), EC 2.7.7.7
   diphosphate(3-) + DNA <-> dGTP(3-) + DNA  (intracellular)
   Genes: NRI_0163 or NRI_0166 or NRI_0361 or NRI_0445 or NRI_0465 or NRI_0616 or NRI_0651

18. dGTP:pyruvate 2-O-phosphotransferase, EC 2.7.1.40
   pyruvate + dGTP(3-) <-> H(+) + dGDP + phosphoenolpyruvate  (intracellular)
   Genes: NRI_0534

19. ATP:pyruvate 2-O-phosphotransferase, EC 2.7.1.40
   pyruvate + ATP <-> H(+) + ADP + phosphoenolpyruvate  (intracellular)
   Genes: NRI_0534

20. dATP:pyruvate 2-O-phosphotransferase, EC 2.7.1.40
   pyruvate + dATP <-> H(+) + dADP + phosphoenolpyruvate  (intracellular)
   Genes: NRI_0534

21. ATP:dADP phosphotransferase, EC 2.7.4.6
   ATP + dADP <-> dATP + ADP  (intracellular)
   Genes: NRI_0534

22. Deoxyadenosine 5'-triphosphate:DNA deoxynucleotidyltransferase (DNA-directed), EC 2.7.7.7
   diphosphate(3-) + DNA <-> dATP + DNA  (intracellular)
   Genes: NRI_0163 or NRI_0166 or NRI_0361 or NRI_0445 or NRI_0465 or NRI_0616 or NRI_0651

23. 2'-Deoxyadenosine 5'-diphosphate:oxidized-thioredoxin 2'-oxidoreductase, EC 1.17.4.1
   thioredoxin + ADP <-> thioredoxin disulfide + H2O + dADP  (intracellular)
   Genes: NRI_0390 or NRI_0495

24. ATP:dAMP phosphotransferase, EC 2.7.4.11, 2.7.4.3
   dADP + ADP <-> ATP + dAMP  (intracellular)
   Genes: NRI_0277

25. 2'-Deoxyadenosine 5'-monophosphate phosphohydrolase, EC 3.1.3.5
   H2O + dAMP <-> 2'-deoxyadenosine + phosphate  (intracellular)
   Genes: NRI_0358

26. ATP:deoxyadenosine 5'-phosphotransferase, EC 2.7.1.74, 2.7.1.76
   H(+) + dAMP + ADP <-> ATP + 2'-deoxyadenosine  (intracellular)
   Genes: NRI_0358

27. GTP:pyruvate 2-O-phosphotransferase, EC 2.7.1.40
   H(+) + pyruvate + GTP <-> H(+) + GDP(2-) + phosphoenolpyruvate  (intracellular)
   Genes: NRI_0534

28. ATP:GMP phosphotransferase, EC 2.7.4.8
   H(+) + GMP(3-) + ATP <-> GDP(2-) + ADP  (intracellular)
   Genes: NRI_0702

29. polyribonucleotide:phosphate guanylyltransferase, EC 2.7.7.8
   A 3'-phosphopolynucleotide + phosphate <-> GDP(2-) + A 3'-phosphopolynucleotide  (intracellular)
   Genes: NRI_0056

30. polyribonucleotide:phosphate adenylyltransferase, EC 2.7.7.8
   A 3'-phosphopolynucleotide + phosphate <-> A 3'-phosphopolynucleotide + ADP  (intracellular)
   Genes: NRI_0056

31. ATP:polynucleotide adenylyltransferase, EC 2.7.7.19, 2.7.7.48, 2.7.7.6
   ATP + A 3'-phosphopolynucleotide <-> diphosphate(3-) + A 3'-phosphopolynucleotide  (intracellular)
   Genes: NRI_0037 or NRI_0280 or NRI_0653 or NRI_0654 or NRI_0655

32. GTP:RNA guanylyltransferase (DNA-directed), EC 2.7.7.48, 2.7.7.6
   A 3'-phosphopolynucleotide + GTP <-> diphosphate(3-) + A 3'-phosphopolynucleotide  (intracellular)
   Genes: NRI_0037 or NRI_0280 or NRI_0653 or NRI_0654 or NRI_0655

33. ATP:GDP phosphotransferase, EC 2.7.4.6, 2.7.4.8
   H(+) + GTP + ADP <-> ATP + GDP(2-)  (intracellular)
   Genes: NRI_0534

34. Inosine 5'-monophosphate phosphohydrolase, EC 3.1.3.1, 3.1.3.31, 3.1.3.5
   inosine + phosphate <-> IMP(2-) + H2O  (intracellular)
   Genes: NRI_0358

35. IMP 1,2-hydrolase (decyclizing), EC 2.1.2.3, 3.5.4.10
   IMP(2-) + H2O <-> 5-formamido-1-(5-phospho-D-ribosyl)imidazole-4-carboxamide(2-)  (intracellular)
   Genes: NRI_0180

36. 10-Formyltetrahydrofolate:5'-phosphoribosyl-5-amino-4-imidazolecarboxamide formyltransferase, EC 2.1.2.3
   10-formyltetrahydrofolate(2-) + 5-amino-1-(5-phospho-D-ribosyl)imidazole-4-carboxamide(2-) <-> 5-formamido-1-(5-phospho-D-ribosyl)imidazole-4-carboxamide(2-) + (6S)-5,6,7,8-tetrahydrofolate  (intracellular)
   Genes: NRI_0180 or NRI_0449

37. 5-formaminoimidazole-4-carboxamide-1-beta-D-ribofuranosyl 5'-monophosphate synthetase, EC 6.3.4.-
   ATP + 5-amino-1-(5-phospho-D-ribosyl)imidazole-4-carboxamide(2-) + formate <-> 5-formamido-1-(5-phospho-D-ribosyl)imidazole-4-carboxamide(2-) + ADP + phosphate  (intracellular)
   Genes: NRI_0180

38. 10-Formyltetrahydrofolate:5'-phosphoribosylglycinamide formyltransferase, EC 2.1.2.2
   H(+) + N(2)-formyl-N(1)-(5-phospho-D-ribosyl)glycinamide(2-) + (6S)-5,6,7,8-tetrahydrofolate <-> 10-formyltetrahydrofolate(2-) + N(1)-(5-phospho-D-ribosyl)glycinamide(1-)  (intracellular)
   Genes: NRI_0449 or NRI_0180

39. 5-Phospho-D-ribosylamine:glycine ligase (ADP-forming), EC 6.3.4.13
   H(+) + N(1)-(5-phospho-D-ribosyl)glycinamide(1-) + ADP + phosphate <-> glycine + ATP + 5-phosphonato-D-ribosylaminium(1-)  (intracellular)
   Genes: NRI_0888

40. Xanthosine 5'-phosphate phosphohydrolase, EC 3.1.3.5
   H2O + 5'-xanthylate(2-) <-> xanthosine + phosphate  (intracellular)
   Genes: NRI_0358

41. Guanosine 5'-monophosphate phosphohydrolase, EC 3.1.3.1, 3.1.3.2, 3.1.3.25, 3.1.3.31, 3.1.3.5, 3.1.3.6, 3.6.1.11
   guanosine + phosphate <-> GMP(3-) + H2O  (intracellular)
   Genes: NRI_0358

42. 1-(5'-Phosphoribosyl)-5-amino-4-(N-succinocarboxamide)-imidazole AMP-lyase, EC 4.3.2.2
   (2S)-2-[5-amino-1-(5-O-phosphonato-beta-D-ribosyl)imidazole-4-carboxamido]succinate <-> 5-amino-1-(5-phospho-D-ribosyl)imidazole-4-carboxamide(2-) + fumarate(2-)  (intracellular)
   Genes: NRI_0059

43. 1-(5-Phosphoribosyl)-5-amino-4-carboxyimidazole:L-aspartate ligase (ADP-forming), EC 6.3.2.6
   H(+) + (2S)-2-[5-amino-1-(5-O-phosphonato-beta-D-ribosyl)imidazole-4-carboxamido]succinate + ADP + phosphate <-> ATP + L-aspartate(1-) + 5-amino-1-(5-phosphonato-D-ribosyl)imidazole-4-carboxylate  (intracellular)
   Genes: NRI_0821

44. 5-carboxyamino-1-(5-phospho-D-ribosyl)imidazole carboxymutase, EC 5.4.99.18
   5-amino-1-(5-phosphonato-D-ribosyl)imidazole-4-carboxylate <-> 5-carboxylatoamino-1-(5-O-phosphonato-D-ribosyl)imidazole(3-)  (intracellular)
   Genes: NRI_0227

45. ATP:ADP phosphatransferase, EC 2.4.2.12, 2.7.4.6, 3.6.4.10
   ATP + ADP <-> ATP + ADP  (intracellular)
   Genes: NRI_0534

46. ATP:AMP phosphotransferase, EC 2.7.4.3
   AMP + ATP <-> 2 ADP  (intracellular)
   Genes: NRI_0277

47. ATP:IDP phosphotransferase, EC 2.7.4.6
   H(+) + ATP + IDP <-> ITP(3-) + ADP  (intracellular)
   Genes: NRI_0534

48. ATP:dIDP phosphotransferase, EC 2.7.4.6
   dIDP + ATP <-> dITP + ADP  (intracellular)
   Genes: NRI_0534

49. ATP:adenosine 5'-phosphotransferase, EC 2.7.1.20, 2.7.1.74
   H(+) + AMP + ADP <-> adenosine + ATP  (intracellular)
   Genes: NRI_0358

50. Adenosine 5'-monophosphate phosphohydrolase, EC 3.1.3.1, 3.1.3.2, 3.1.3.31, 3.1.3.5, 3.1.3.6, 3.6.1.11, 3.6.1.5, 3.6.1.9
   adenosine + phosphate <-> AMP + H2O  (intracellular)
   Genes: NRI_0358

Subsystem: Purine metabolism